bin56_SPAdes_re-assembly_contigs.fa_assembly.RAST.mdl (vicru93/Community-scale-metabolic-modelling-in-AD): Inorganic Ion Transport and Metabolism
Organism: an organism or community that the file does not name
4 reactions and 4 genes.
The model file names no subsystems; reactions are grouped by the subsystem or pathway that their identifiers have in BiGG, VMH, KEGG or MetaCyc, so a group may be only a fragment of its pathway.

- H2O [cytosol] + ATP [cytosol] + Phosphate [extracellular space] => ADP [cytosol] + 2 Phosphate [cytosol] + H+ [cytosol]. phosphate-transporting ATPase (EC 7.3.2.1, 3.6.3.27), encoded by bin56_SPAdes_re-assembly_contigs.fa_assembly.RAST.CDS.139 and bin56_SPAdes_re-assembly_contigs.fa_assembly.RAST.CDS.138 and bin56_SPAdes_re-assembly_contigs.fa_assembly.RAST.CDS.138_mRNA and bin56_SPAdes_re-assembly_contigs.fa_assembly.RAST.CDS.139_mRNA.
- Enterobactin + fe3 <=> Fe-enterochlin in the extracellular space. enterobactin Fe(III) binding (spontaneous), no gene assigned.
- NO [cytosol] <=> NO [extracellular space]. nitric oxide transport via diffusion (extracellular to periplasm), no gene assigned.
- H+ [cytosol] + 2 Cl- [extracellular space] => H+ [extracellular space] + 2 Cl- [cytosol]. Chloride/proton antiport, no gene assigned.